Glyoxylate and dicarboxylate metabolism - Alteromonas sp. B31-7
KEGG pathway altb00630
Organism: Alteromonas sp. B31-7 (Prokaryotes > Bacteria > other Gammaproteobacteria > Alteromonas)
Genes are placed on KEGG's reference pathway by orthology. The organism may not use every step.
Only part of this genome's gene assignments is listed here.
Class: Metabolism > Carbohydrate metabolism

## Glyoxylate cycle (module M00012, complete in this genome)
Step 1: Acetyl-CoA + Oxaloacetate <=> Citrate. Citrate + CoA <=> Acetyl-CoA + H2O + Oxaloacetate (R00351, EC 2.3.3.5). Catalysed by 2-methylcitrate synthase: prpC (IUA53_04405).
Step 2: Citrate <=> cis-Aconitate. Citrate <=> cis-Aconitate + H2O (R01325, EC 4.2.1.3). Catalysed by aconitate hydratase A / 2-methylisocitrate dehydratase: acnA (IUA53_18245).
Step 3: cis-Aconitate <=> Isocitrate. Isocitrate <=> cis-Aconitate + H2O (R01900, EC 4.2.1.3). Catalysed by aconitate hydratase A / 2-methylisocitrate dehydratase: acnA.
Step 4: Isocitrate => Glyoxylate. Reaction R00479.
Step 5: Acetyl-CoA + Glyoxylate => (S)-Malate. Reaction R00472 or R00473 then R10612.
Step 6: (S)-Malate <=> Oxaloacetate. (S)-Malate + NAD+ <=> Oxaloacetate + NADH + H+ (R00342, EC 1.1.1.37). Catalysed by malate dehydrogenase: mdh (IUA53_02990).

## Further reactions
Acetyl-CoA => Acetoacetyl-CoA. 2 Acetyl-CoA <=> CoA + Acetoacetyl-CoA (R00238, EC 2.3.1.9). Catalysed by acetyl-CoA C-acetyltransferase: IUA53_11150.
2-Phosphoglycolate => Glycolate. 2-Phosphoglycolate + H2O <=> Glycolate + Orthophosphate (R01334, EC 3.1.3.18). Catalysed by phosphoglycolate phosphatase: IUA53_10560.
Hydrogen peroxide => Oxygen. 2 Hydrogen peroxide <=> Oxygen + 2 H2O (R00009, EC 1.11.1.6). Catalysed by catalase: IUA53_02840, IUA53_12605.
D-Glycerate => 3-Phospho-D-glycerate. ATP + D-Glycerate <=> ADP + 3-Phospho-D-glycerate (R01514, EC 2.7.1.31). Catalysed by D-glycerate 3-kinase: IUA53_10540.
Glycine => Ammonia. Glycine + Tetrahydrofolate + NAD+ <=> 5,10-Methylenetetrahydrofolate + Ammonia + CO2 + NADH + H+ (R01221, EC 1.4.1.27). Catalysed by glycine cleavage system P protein (glycine dehydrogenase): gcvP (IUA53_05120); dihydrolipoyl dehydrogenase: lpdA (IUA53_05005); glycine cleavage system T protein (aminomethyltransferase): gcvT (IUA53_05110); glycine cleavage system H protein: gcvH (IUA53_05115).
L-Glutamate => L-Glutamine. ATP + L-Glutamate + Ammonia <=> ADP + Orthophosphate + L-Glutamine (R00253, EC 6.3.1.2). Catalysed by glutamine synthetase: glnA (IUA53_04175).
Acetate => Acetyl-CoA. ATP + Acetate + CoA <=> AMP + Diphosphate + Acetyl-CoA (R00235, EC 6.2.1.1). Catalysed by acetyl-CoA synthetase: acs (IUA53_02870).
N-Formylderivatives => Formate. 10-Formyltetrahydrofolate + H2O <=> Formate + Tetrahydrofolate (R00944, EC 3.5.1.10). Catalysed by formyltetrahydrofolate deformylase: purU (IUA53_18135).

## Modules complete in this genome
Glyoxylate cycle (M00012)
Glycine cleavage system (M00621)
